One subsystem of Path2Models BMID000000141318, a genome-scale metabolic model of Rickettsia prowazekii str. BuV67-CWPP: 1 reaction and 1 gene.
The model assigns no subsystems; reactions are grouped by the KEGG pathway of their KEGG reaction, so a group may be only a fragment of its pathway. Arrows are two-way because the pipeline did not curate directions.

1. Protocatechuate:oxygen 3,4-oxidoreductase (decyclizing), EC 1.13.11.3
   2 H(+) + 3-carboxy-cis,cis-muconate(3-) ⇌ 3,4-dihydroxybenzoate + dioxygen  (intracellular)
   Genes: MA1_01920
   KEGG R01631

Subsystem: Polycyclic aromatic hydrocarbon degradation